# Polyketide sugar unit biosynthesis - Streptococcus suis SS12 (serotype 1/2)
KEGG pathway suo00523
Organism: Streptococcus suis SS12 (serotype 1/2) (Prokaryotes > Bacteria > Bacilli > Streptococcus)
Genes are placed on KEGG's reference pathway by orthology. The organism may not use every step.
Class: Metabolism > Metabolism of terpenoids and polyketides

## dTDP-L-Rha biosynthesis, Glc-1P => dTDP-L-Rha (module M00793, complete in this genome)
1. D-Glucose 1-phosphate => dTDP-glucose. dTTP + D-Glucose 1-phosphate <=> Diphosphate + dTDP-glucose (R02328, EC 2.7.7.24). Catalysed by glucose-1-phosphate thymidylyltransferase: SSU12_1198.
2. dTDP-glucose => dTDP-4-oxo-6-deoxy-D-glucose. dTDP-glucose <=> dTDP-4-oxo-6-deoxy-D-glucose + H2O (R06513, EC 4.2.1.46). Catalysed by dTDP-glucose 4,6-dehydratase: SSU12_1195.
3. dTDP-4-oxo-6-deoxy-D-glucose <=> dTDP-4-dehydro-beta-L-rhamnose (R06514, EC 5.1.3.13). Catalysed by dTDP-4-dehydrorhamnose 3,5-epimerase: SSU12_1197.
4. dTDP-4-dehydro-beta-L-rhamnose => dTDP-L-rhamnose. dTDP-L-rhamnose + NADP+ <=> dTDP-4-dehydro-beta-L-rhamnose + NADPH + H+ (R02777, EC 1.1.1.133). Catalysed by dTDP-4-dehydrorhamnose reductase: SSU12_1194.

## Modules complete in this genome
  dTDP-L-Rha biosynthesis, Glc-1P => dTDP-L-Rha (M00793)
